The Consensus Genome-Scale Metabolic Model of Yeast (hongzhonglu/digital_cell_course): Transport [c, v]
Organism: Saccharomyces cerevisiae S288C
28 reactions and 5 genes.

1. glycogen vacuolar 'transport' via autophagy
   glycogen [cytoplasm] -> glycogen [vacuole]
   Evidence: PMID 11486014

2. L-aspartate transport
   H+ [vacuole] + L-aspartate [vacuole] -> H+ [cytoplasm] + L-aspartate [cytoplasm]
   Genes: AVT6
   Evidence: PMID 11274162

3. L-glutamate transport
   H+ [vacuole] + L-glutamate [vacuole] -> H+ [cytoplasm] + L-glutamate [cytoplasm]
   Genes: AVT6
   Evidence: PMID 11274162

4. putrescine transport
   H+ [vacuole] + putrescine [cytoplasm] <-> H+ [cytoplasm] + putrescine [vacuole]
   Genes: TPO1 or TPO4
   Evidence: PMID 11171066

5. spermidine transport
   H+ [vacuole] + spermidine [cytoplasm] <-> H+ [cytoplasm] + spermidine [vacuole]
   Genes: TPO1 or TPO4
   Evidence: PMID 11171066

6. spermine transport
   H+ [vacuole] + spermine [cytoplasm] <-> H+ [cytoplasm] + spermine [vacuole]
   Genes: TPO2 or TPO1 or TPO4 or TPO3
   Evidence: PMID 11171066

7. H+ diffusion
   H+ [cytoplasm] <-> H+ [vacuole]

8. trehalose vacuolar transport
   trehalose [cytoplasm] <-> trehalose [vacuole]

9. water diffusion
   H2O [cytoplasm] <-> H2O [vacuole]

10. L-alanyl-L-glutamate transport in via proton symport
   H+ [cytoplasm] + Ala-Glu [cytoplasm] <-> H+ [vacuole] + Ala-Glu [vacuole]
   Note: added after the Biolog update (PR #149); rhea:35131;Ala-Glu_N Source

11. Ala-Thr transport via proton symport
   H+ [cytoplasm] + Ala-Thr [cytoplasm] <-> H+ [vacuole] + Ala-Thr [vacuole]
   Note: added after the Biolog update (PR #149); Ala-Thr_N Source

12. Gly-Met transport via proton symport
   H+ [cytoplasm] + Gly-Met [cytoplasm] <-> H+ [vacuole] + Gly-Met [vacuole]
   Note: added after the Biolog update (PR #149); seed:rxn12552;Gly-Met_N Source

13. Gly-Gln transport via proton symport
   H+ [cytoplasm] + Gly-Gln [cytoplasm] <-> H+ [vacuole] + Gly-Gln [vacuole]
   Note: added after the Biolog update (PR #149); seed:rxn12555;Gly-Gln_N Source

14. Ala-Gln transport via proton symport
   H+ [cytoplasm] + Ala-Gln [cytoplasm] <-> H+ [vacuole] + Ala-Gln [vacuole]
   Note: added after the Biolog update (PR #149); seed:rxn12568;Ala-Gln_N Source

15. Ala-His transport via proton symport
   H+ [cytoplasm] + Ala-His [cytoplasm] <-> H+ [vacuole] + Ala-His [vacuole]
   Note: added after the Biolog update (PR #149); seed:rxn12594;Ala-His_N Source

16. ala-L-asp-L transport via proton symport
   H+ [cytoplasm] + Ala-Asp [cytoplasm] <-> H+ [vacuole] + Ala-Asp [vacuole]
   Note: added after the Biolog update (PR #149); seed:rxn12628;Ala-Asp_N Source

17. Gly-Glu transport via proton symport (cytosol to vacuole)
   H+ [cytoplasm] + Gly-Glu [cytoplasm] <-> H+ [vacuole] + Gly-Glu [vacuole]
   Note: added after the Biolog update (PR #149); Gly-Glu_N Source

18. L-methionine transport, vacuoluar
   L-methionine [cytoplasm] <-> L-methionine [vacuole]
   Note: added after the Biolog update (PR #149); L-methionine_N Source

19. L-threonine transport, vacuoluar
   L-threonine [cytoplasm] <-> L-threonine [vacuole]
   Note: added after the Biolog update (PR #149); L-threonine_N Source

20. Met-Ala transport via proton symport (cytosol to vacuole)
   H+ [cytoplasm] + Met-Ala [cytoplasm] <-> H+ [vacuole] + Met-Ala [vacuole]
   Note: added after the Biolog update (PR #149); Met-Ala_N Source

21. Ala-Leu transport via proton symport (cytosol to vacuole)
   H+ [cytoplasm] + Ala-Leu [cytoplasm] <-> H+ [vacuole] + Ala-Leu [vacuole]
   Note: added after the Biolog update (PR #149); Ala-Leu_N Source

22. L-alanylglycine transport via proton antiport
   H+ [cytoplasm] + Ala-Gly [cytoplasm] <-> H+ [vacuole] + Ala-Gly [vacuole]
   Note: added after the Biolog update (PR #149); seed:rxn12625;Ala-Gly_N Source

23. Gly-Asn transport via proton symport
   H+ [cytoplasm] + Gly-Asn [cytoplasm] <-> H+ [vacuole] + Gly-Asn [vacuole]
   Note: added after the Biolog update (PR #149); Gly-Asn_N Source

24. L-alanine transport in via proton symport
   H+ [cytoplasm] + L-alanine [cytoplasm] <-> H+ [vacuole] + L-alanine [vacuole]
   Note: added after the Biolog update (PR #149); rhea:29443;L-alanine_N Source

25. Glycine transport (vacuole)
   H+ [cytoplasm] + L-glycine [cytoplasm] <-> H+ [vacuole] + L-glycine [vacuole]
   Note: added after the Biolog update (PR #149); rhea:28899;L-glycine_N Source

26. ATP transport, EC 2.7.4.6
   ATP [cytoplasm] + ADP [vacuole] <-> ADP [cytoplasm] + ATP [vacuole]
   Note: added after Gapfilling (PR #185); rhea:34999; unknown transporter

27. D-mannose 6-phosphate transport
   D-mannose 6-phosphate [cytoplasm] <-> D-mannose 6-phosphate [vacuole]
   Note: added after Gapfilling (PR #185); seed:rxn08880; unknown transporter

28. polyphosphate transport, v-c
   H+ [vacuole] + polyphosphate [vacuole] <-> H+ [cytoplasm] + polyphosphate [cytoplasm]
   Note: Volatile esters and polyphosphate curation (PR #337)